Metabolic pathways - Terrisporobacter mayombei (part 3 of 6)
KEGG pathway tmy01100
Organism: Terrisporobacter mayombei (Prokaryotes > Bacteria > Clostridia > Terrisporobacter)
Projected from a reference pathway through KEGG orthologs, so not all of it need apply to this organism.

## Citrate cycle (TCA cycle, Krebs cycle) (module M00009, partly present)
Step 5: [Dihydrolipoyllysine-residue succinyltransferase] S-succinyldihydrolipoyllysine => Succinyl-CoA + Enzyme N6-(dihydrolipoyl)lysine. Reaction R02570. No gene is listed for this step.
Step 6: Enzyme N6-(dihydrolipoyl)lysine <=> Enzyme N6-(lipoyl)lysine. Reaction R07618 (lpdA), as in step 4 of module M00307.
  Alternative to steps 4-5: 2-Oxoglutarate <=> Succinyl-CoA. 2 Reduced ferredoxin + Succinyl-CoA + CO2 + 2 H+ <=> 2 Oxidized ferredoxin + 2-Oxoglutarate + CoA (R01197, EC 1.2.7.11, 1.2.7.3). Catalysed by 2-oxoglutarate/2-oxoacid ferredoxin oxidoreductase subunit alpha: korA; 2-oxoglutarate/2-oxoacid ferredoxin oxidoreductase subunit beta: korB; 2-oxoglutarate ferredoxin oxidoreductase subunit delta: rsxB_4 (TEMA_27830); 2-oxoglutarate ferredoxin oxidoreductase subunit gamma: porC (TEMA_27800).
Step 7: Succinyl-CoA <=> Succinate. Succinyl-CoA + Acetate <=> Acetyl-CoA + Succinate (R10343, EC 2.8.3.18). Catalysed by succinyl-CoA:acetate CoA-transferase: cat1 (TEMA_35880).
Step 8: Succinate <=> Fumarate. Reaction R02164. No gene is listed for this step.
Step 9: Fumarate <=> (S)-Malate. (S)-Malate <=> Fumarate + H2O (R01082, EC 4.2.1.2). Catalysed by fumarate hydratase subunit alpha: ttdA (TEMA_38620); fumarate hydratase subunit beta: ttdB (TEMA_38630).
Step 10: (S)-Malate <=> Oxaloacetate. Reaction R00342 or R00361. No gene is listed for this step.

## Methionine biosynthesis, aspartate => homoserine => methionine (module M00017, partly present)
Step 1: L-Aspartate <=> 4-Phospho-L-aspartate. Reaction R00480 (lysC_1, lysC_2), as in step 1 of module M00527.
Step 2: 4-Phospho-L-aspartate <=> L-Aspartate 4-semialdehyde. Reaction R02291 (asd2), as in step 2 of module M00527.
Step 3: L-Aspartate 4-semialdehyde <=> L-Homoserine. Reaction R01773 (TEMA_00860, hom), as in step 3 of module M00018. Alternatively: Reaction R01775 (TEMA_00860, hom), as in step 3 of module M00018.
Step 4: L-Homoserine <=> O-Succinyl-L-homoserine. Succinyl-CoA + L-Homoserine <=> CoA + O-Succinyl-L-homoserine (R01777, EC 2.3.1.46). Catalysed by homoserine O-succinyltransferase/O-acetyltransferase: metAA1 (TEMA_19950).
Step 5: O-Succinyl-L-homoserine <=> L-Cystathionine. Reaction R03260. No gene is listed for this step.
Step 6: From the product of step 3: L-Homoserine <=> O-Phospho-L-homoserine. Reaction R01771 (thrB), as in step 4 of module M00018.
Step 7: O-Phospho-L-homoserine <=> L-Cystathionine. Reaction R13363. No gene is listed for this step.
Step 8: L-Cystathionine <=> L-Homocysteine. L-Cystathionine + H2O <=> L-Homocysteine + Ammonia + Pyruvate (R01286, EC 4.4.1.13). Catalysed by cysteine-S-conjugate beta-lyase: patB_1 (TEMA_14080), patB_2 (TEMA_33750), malY (TEMA_35680).
Step 9: L-Homocysteine <=> L-Methionine. 5-Methyltetrahydrofolate + L-Homocysteine <=> Tetrahydrofolate + L-Methionine (R00946, EC 2.1.1.13). Catalysed by 5-methyltetrahydrofolate--homocysteine methyltransferase: metH_2 (TEMA_28610).

## C5 isoprenoid biosynthesis, non-mevalonate pathway (module M00096, partly present)
Step 1: D-Glyceraldehyde 3-phosphate + Pyruvate <=> 1-Deoxy-D-xylulose 5-phosphate. Pyruvate + D-Glyceraldehyde 3-phosphate <=> 1-Deoxy-D-xylulose 5-phosphate + CO2 (R05636, EC 2.2.1.7). Catalysed by 1-deoxy-D-xylulose-5-phosphate synthase: dxs_1 (TEMA_05460), dxs_2 (TEMA_18790).
Step 2: 1-Deoxy-D-xylulose 5-phosphate <=> 2-C-Methyl-D-erythritol 4-phosphate. 2-C-Methyl-D-erythritol 4-phosphate + NADP+ <=> 1-Deoxy-D-xylulose 5-phosphate + NADPH + H+ (R05688, EC 1.1.1.267). Catalysed by 1-deoxy-D-xylulose-5-phosphate reductoisomerase: dxr (TEMA_02410).
Step 3: 2-C-Methyl-D-erythritol 4-phosphate <=> 4-(Cytidine 5'-diphospho)-2-C-methyl-D-erythritol. 2-C-Methyl-D-erythritol 4-phosphate + CTP <=> 4-(Cytidine 5'-diphospho)-2-C-methyl-D-erythritol + Diphosphate (R05633, EC 2.7.7.60). Catalysed by 2-C-methyl-D-erythritol 4-phosphate cytidylyltransferase: ispD (TEMA_30280).
Step 4: 4-(Cytidine 5'-diphospho)-2-C-methyl-D-erythritol <=> 2-Phospho-4-(cytidine 5'-diphospho)-2-C-methyl-D-erythritol. 4-(Cytidine 5'-diphospho)-2-C-methyl-D-erythritol + ATP <=> 2-Phospho-4-(cytidine 5'-diphospho)-2-C-methyl-D-erythritol + ADP (R05634, EC 2.7.1.148). Catalysed by 4-diphosphocytidyl-2-C-methyl-D-erythritol kinase: ispE (TEMA_28440).
Step 5: 2-Phospho-4-(cytidine 5'-diphospho)-2-C-methyl-D-erythritol <=> 2-C-Methyl-D-erythritol 2,4-cyclodiphosphate. 2-Phospho-4-(cytidine 5'-diphospho)-2-C-methyl-D-erythritol <=> 2-C-Methyl-D-erythritol 2,4-cyclodiphosphate + CMP (R05637, EC 4.6.1.12). Catalysed by 2-C-methyl-D-erythritol 2,4-cyclodiphosphate synthase: ispF (TEMA_30290).
Step 6: 2-C-Methyl-D-erythritol 2,4-cyclodiphosphate <=> 1-Hydroxy-2-methyl-2-butenyl 4-diphosphate. 2-C-Methyl-D-erythritol 2,4-cyclodiphosphate + 2 Reduced ferredoxin <=> 1-Hydroxy-2-methyl-2-butenyl 4-diphosphate + H2O + 2 Oxidized ferredoxin (R08689, EC 1.17.7.1). Catalysed by (E)-4-hydroxy-3-methylbut-2-enyl-diphosphate synthase: ispG (TEMA_02430). Alternatively: 1-Hydroxy-2-methyl-2-butenyl 4-diphosphate + H2O + Oxidized flavodoxin <=> 2-C-Methyl-D-erythritol 2,4-cyclodiphosphate + Reduced flavodoxin (R10859, EC 1.17.7.3). Catalysed by (E)-4-hydroxy-3-methylbut-2-enyl-diphosphate synthase: ispG.
Step 7: 1-Hydroxy-2-methyl-2-butenyl 4-diphosphate <=> Isopentenyl diphosphate. 1-Hydroxy-2-methyl-2-butenyl 4-diphosphate + 2 Reduced ferredoxin + 2 H+ <=> Isopentenyl diphosphate + 2 Oxidized ferredoxin + H2O (R05884, EC 1.17.7.4). Catalysed by 4-hydroxy-3-methylbut-2-en-1-yl diphosphate reductase: ispH (TEMA_10490).
Step 8: Isopentenyl diphosphate <=> Dimethylallyl diphosphate. Reaction R01123. No gene is listed for this step.

## Reductive citrate cycle (Arnon-Buchanan cycle) (module M00173, partly present)
Step 1: Acetyl-CoA <=> Pyruvate. Reaction R01196 (korA, korB, TEMA_40440), as in the alternative to steps 1-3 of module M00307. Alternatively: Reaction R10866 (TEMA_40440), as in the alternative to steps 1-3 of module M00307.
Step 2: Pyruvate <=> Phosphoenolpyruvate. ATP + Pyruvate + Orthophosphate <=> AMP + Phosphoenolpyruvate + Diphosphate (R00206, EC 2.7.9.1). Catalysed by pyruvate, orthophosphate dikinase: ppdK (TEMA_21640).
Step 3: Phosphoenolpyruvate <=> Oxaloacetate. Reaction R00345. No gene is listed for this step.
  Alternative to steps 2-3: Pyruvate <=> Oxaloacetate. ATP + Pyruvate + HCO3- <=> ADP + Orthophosphate + Oxaloacetate (R00344, EC 6.4.1.1). Catalysed by pyruvate carboxylase: pycA (TEMA_30190).
Step 4: Oxaloacetate <=> (S)-Malate. Reaction R00342. No gene is listed for this step.
Step 5: (S)-Malate <=> Fumarate. Reaction R01082 (ttdA, ttdB), as in step 9 of module M00009.
Step 6: Fumarate <=> Succinate. Reaction R02164 or R00402. No gene is listed for this step.
Step 7: Succinate <=> Succinyl-CoA. Reaction R00405. No gene is listed for this step.
Step 8: Succinyl-CoA <=> 2-Oxoglutarate. Reaction R01197 (korA, korB, rsxB_4, porC), as in the alternative to steps 4-5 of module M00009.
Step 9: 2-Oxoglutarate <=> Isocitrate. Reaction R00267. No gene is listed for this step.
Step 10: Isocitrate <=> cis-Aconitate. Reaction R01900 (leuC), as in step 2 of module M00009.
Step 11: cis-Aconitate <=> Citrate. Reaction R01325 (leuC), as in step 2 of module M00009.
Step 12: Citrate <=> (3S)-Citryl-CoA. Reaction R01322. No gene is listed for this step.
Step 13: (3S)-Citryl-CoA <=> Oxaloacetate + Acetyl-CoA. Reaction R00354. No gene is listed for this step.

## Thiamine biosynthesis, prokaryotes, AIR (+ DXP/tyrosine) => TMP/TPP (module M00127, partly present)
Step 1: Sulfur-carrier protein <=> Adenylyl-[sulfur-carrier protein]. Sulfur-carrier protein + ATP <=> Adenylyl-[sulfur-carrier protein] + Diphosphate (R07459, EC 2.7.7.73). Catalysed by sulfur carrier protein ThiS adenylyltransferase: TEMA_38670.
Step 2: Adenylyl-[sulfur-carrier protein] <=> Thiocarboxy-[sulfur-carrier protein]. [Enzyme]-S-sulfanylcysteine + Adenylyl-[sulfur-carrier protein] + Reduced acceptor <=> AMP + Thiocarboxy-[sulfur-carrier protein] + [Enzyme]-cysteine + Acceptor (R07461, EC 2.8.1.4). Catalysed by tRNA uracil 4-sulfurtransferase: thiI (TEMA_25840).
Step 3: New starting compound: L-Tyrosine <=> Iminoglycine. L-Tyrosine + S-Adenosyl-L-methionine + Reduced acceptor <=> Iminoglycine + 4-Cresol + 5'-Deoxyadenosine + L-Methionine + Acceptor (R10246, EC 4.1.99.19). Catalysed by 2-iminoacetate synthase: mqnC (TEMA_36800), thiH (TEMA_38690).
Step 4: 1-Deoxy-D-xylulose 5-phosphate + Iminoglycine + Thiocarboxy-[sulfur-carrier protein] <=> 2-[(2R,5Z)-2-Carboxy-4-methylthiazol-5(2H)-ylidene]ethyl phosphate. 1-Deoxy-D-xylulose 5-phosphate + Iminoglycine + Thiocarboxy-[sulfur-carrier protein] <=> 2-[(2R,5Z)-2-Carboxy-4-methylthiazol-5(2H)-ylidene]ethyl phosphate + Sulfur-carrier protein + 2 H2O (R10247, EC 2.8.1.10). Catalysed by thiazole synthase: thiG (TEMA_38680).
Step 5: 2-[(2R,5Z)-2-Carboxy-4-methylthiazol-5(2H)-ylidene]ethyl phosphate <=> 2-(2-Carboxy-4-methylthiazol-5-yl)ethyl phosphate. Reaction R09977. No gene is listed for this step.
Step 6: New starting compound: Aminoimidazole ribotide <=> 4-Amino-2-methyl-5-(phosphooxymethyl)pyrimidine. Aminoimidazole ribotide + S-Adenosyl-L-methionine <=> 4-Amino-2-methyl-5-(phosphooxymethyl)pyrimidine + 5'-Deoxyadenosine + L-Methionine + Formate + CO (R03472, EC 4.1.99.17). Catalysed by phosphomethylpyrimidine synthase: bzaF (TEMA_20070).
Step 7: 4-Amino-2-methyl-5-(phosphooxymethyl)pyrimidine <=> 4-Amino-5-hydroxymethyl-2-methylpyrimidine diphosphate. Reaction R04509 (thiD), as in step 3 of module M00899.
Step 8: 4-Amino-5-hydroxymethyl-2-methylpyrimidine diphosphate + 2-(2-Carboxy-4-methylthiazol-5-yl)ethyl phosphate <=> Thiamin monophosphate. 4-Amino-5-hydroxymethyl-2-methylpyrimidine diphosphate + 2-(2-Carboxy-4-methylthiazol-5-yl)ethyl phosphate <=> Thiamin monophosphate + Diphosphate + CO2 (R10712, EC 2.5.1.3). Catalysed by thiamine-phosphate pyrophosphorylase: thiE_1, thiE_2.
Step 9: Thiamin monophosphate <=> Thiamin diphosphate. Reaction R00617. No gene is listed for this step.

## Methionine salvage pathway (module M00034, partly present)
Step 1: L-Methionine <=> S-Adenosyl-L-methionine. Orthophosphate + Diphosphate + S-Adenosyl-L-methionine <=> ATP + L-Methionine + H2O (R00177, EC 2.5.1.6). Catalysed by S-adenosylmethionine synthetase: metK_1 (TEMA_22060), metK_2 (TEMA_27680).
Step 2: S-Adenosyl-L-methionine <=> S-Adenosylmethioninamine. Reaction R00178 (speH), as in step 3 of module M00133.
Step 3: S-Adenosylmethioninamine <=> 5'-Methylthioadenosine. Reaction R01920 (speE), as in step 4 of module M00133.
Step 4: 5'-Methylthioadenosine <=> 5-Methylthio-D-ribose. 5'-Methylthioadenosine + H2O <=> Adenine + 5-Methylthio-D-ribose (R01401, EC 3.2.2.9). Catalysed by adenosylhomocysteine nucleosidase: mtnN (TEMA_19380).
Step 5: 5-Methylthio-D-ribose <=> S-Methyl-5-thio-D-ribose 1-phosphate. ATP + 5-Methylthio-D-ribose <=> ADP + S-Methyl-5-thio-D-ribose 1-phosphate (R04143, EC 2.7.1.100). Catalysed by 5-methylthioribose kinase: drdK (TEMA_03040).
  Alternative to steps 4-5: 5'-Methylthioadenosine <=> S-Methyl-5-thio-D-ribose 1-phosphate. 5'-Methylthioadenosine + Orthophosphate <=> Adenine + S-Methyl-5-thio-D-ribose 1-phosphate (R01402, EC 2.4.2.28). Catalysed by purine-nucleoside/S-methyl-5'-thioadenosine phosphorylase / adenosine deaminase: TEMA_19620.
Step 6: S-Methyl-5-thio-D-ribose 1-phosphate <=> S-Methyl-5-thio-D-ribulose 1-phosphate (R04420, EC 5.3.1.23). Catalysed by methylthioribose-1-phosphate isomerase: mtnA (TEMA_03050).
Step 7: S-Methyl-5-thio-D-ribulose 1-phosphate <=> 2,3-Diketo-5-methylthiopentyl-1-phosphate. Reaction R07392. No gene is listed for this step.
Step 8: 2,3-Diketo-5-methylthiopentyl-1-phosphate <=> 2-Hydroxy-3-keto-5-methylthiopentenyl-1-phosphate. Reaction R07393. No gene is listed for this step.
Step 9: 2-Hydroxy-3-keto-5-methylthiopentenyl-1-phosphate <=> 1,2-Dihydroxy-5-(methylthio)pent-1-en-3-one. Reaction R07394. No gene is listed for this step.
Step 10: 1,2-Dihydroxy-5-(methylthio)pent-1-en-3-one <=> 4-Methylthio-2-oxobutanoic acid. Reaction R07364. No gene is listed for this step.
Step 11: 4-Methylthio-2-oxobutanoic acid => L-Methionine. Reaction R07396 or R12507. No gene is listed for this step.

## Heme biosynthesis, plants and bacteria, glutamate => heme (module M00121, partly present)
Step 1: L-Glutamate <=> L-Glutamyl-tRNA(Glu). tRNA(Glu) + L-Glutamate + ATP <=> L-Glutamyl-tRNA(Glu) + Diphosphate + AMP (R05578, EC 6.1.1.24). Catalysed by nondiscriminating glutamyl-tRNA synthetase: gltX (TEMA_30320).
Step 2: L-Glutamyl-tRNA(Glu) <=> (S)-4-Amino-5-oxopentanoate. L-Glutamyl-tRNA(Glu) + NADPH + H+ <=> (S)-4-Amino-5-oxopentanoate + tRNA(Glu) + NADP+ (R04109, EC 1.2.1.70). Catalysed by glutamyl-tRNA reductase: hemA (TEMA_36510).
Step 3: (S)-4-Amino-5-oxopentanoate <=> 5-Aminolevulinate. 5-Aminolevulinate <=> (S)-4-Amino-5-oxopentanoate (R02272, EC 5.4.3.8). Catalysed by glutamate-1-semialdehyde 2,1-aminomutase: hemL (TEMA_36520).
Step 4: 5-Aminolevulinate <=> Porphobilinogen. 2 5-Aminolevulinate <=> Porphobilinogen + 2 H2O (R00036, EC 4.2.1.24). Catalysed by porphobilinogen synthase: hemB (TEMA_36710).
Step 5: Porphobilinogen <=> Hydroxymethylbilane. 4 Porphobilinogen + H2O <=> Hydroxymethylbilane + 4 Ammonia (R00084, EC 2.5.1.61). Catalysed by hydroxymethylbilane synthase: hemC (TEMA_36690).
Step 6: Hydroxymethylbilane <=> Uroporphyrinogen III. Hydroxymethylbilane <=> Uroporphyrinogen III + H2O (R03165, EC 4.2.1.75). Catalysed by uroporphyrinogen III methyltransferase / synthase: nasF.
Step 7: Uroporphyrinogen III <=> Coproporphyrinogen III. Uroporphyrinogen III <=> Coproporphyrinogen III + 4 CO2 (R03197, EC 4.1.1.37). Catalysed by uroporphyrinogen decarboxylase: hemE_1 (TEMA_04330), hemE_3 (TEMA_05970).
Step 8: Coproporphyrinogen III <=> Protoporphyrinogen IX. Reaction R03220 or R06895. No gene is listed for this step.
Step 9: Protoporphyrinogen IX <=> Protoporphyrin. Reaction R03222 or R09489 or R12605. No gene is listed for this step.
Step 10: Protoporphyrin <=> Heme. Reaction R00310. No gene is listed for this step.

## Cobalamin biosynthesis, aerobic, uroporphyrinogen III => precorrin 2 => cobyrinate a,c-diamide (module M00925, partly present)
Step 1: Uroporphyrinogen III <=> Precorrin 2. Reaction R03194 (nasF), as in step 1 of module M00924.
Step 2: Precorrin 2 <=> Precorrin 3A. S-Adenosyl-L-methionine + Precorrin 2 <=> S-Adenosyl-L-homocysteine + Precorrin 3A + H+ (R03948, EC 2.1.1.130). Catalysed by precorrin-2/cobalt-factor-2 C20-methyltransferase: cbiL.
Step 3: Precorrin 3A <=> Precorrin 3B. Reaction R05217. No gene is listed for this step.
Step 4: Precorrin 3B <=> Precorrin 4. S-Adenosyl-L-methionine + Precorrin 3B <=> S-Adenosyl-L-homocysteine + Precorrin 4 (R05180, EC 2.1.1.131). Catalysed by precorrin-3B C17-methyltransferase / cobalt-factor III methyltransferase: cbiH.
Step 5: Precorrin 4 <=> Precorrin 5. S-Adenosyl-L-methionine + Precorrin 4 <=> S-Adenosyl-L-homocysteine + Precorrin 5 (R05181, EC 2.1.1.133). Catalysed by precorrin-4/cobalt-precorrin-4 C11-methyltransferase: cbiF.
Step 6: Precorrin 5 <=> Precorrin 6X. Reaction R05219. No gene is listed for this step.
Step 7: Precorrin 6X <=> Precorrin 6Y. Precorrin 6Y + NADP+ <=> Precorrin 6X + NADPH + H+ (R05150, EC 1.3.1.54). Catalysed by precorrin-6A/cobalt-precorrin-6A reductase: cbiJ.
Step 8: Precorrin 6Y <=> Precorrin 8X. Reaction R05149. No gene is listed for this step.
Step 9: Precorrin 8X <=> Hydrogenobyrinate (R05177, EC 5.4.99.61). Catalysed by precorrin-8X/cobalt-precorrin-8 methylmutase: cbiC.
Step 10: Hydrogenobyrinate <=> Hydrogenobyrinate a,c diamide. Hydrogenobyrinate + 2 L-Glutamine + 2 ATP + 2 H2O <=> Hydrogenobyrinate a,c diamide + 2 Orthophosphate + 2 L-Glutamate + 2 ADP (R05224, EC 6.3.5.9). Catalysed by cobyrinic acid a,c-diamide synthase: cbiA.
Step 11: Hydrogenobyrinate a,c diamide <=> Cob(II)yrinate a,c diamide. Reaction R05227. No gene is listed for this step.

## Shikimate pathway, phosphoenolpyruvate + erythrose-4P => chorismate (module M00022, partly present)
Step 1: Phosphoenolpyruvate + D-Erythrose 4-phosphate <=> 2-Dehydro-3-deoxy-D-arabino-heptonate 7-phosphate. Phosphoenolpyruvate + D-Erythrose 4-phosphate + H2O <=> 2-Dehydro-3-deoxy-D-arabino-heptonate 7-phosphate + Orthophosphate (R01826, EC 2.5.1.54). Catalysed by 3-deoxy-7-phosphoheptulonate synthase: aroF_1 (TEMA_05650), aroF_2 (TEMA_06400), aroF_3 (TEMA_24760).
Step 2: 2-Dehydro-3-deoxy-D-arabino-heptonate 7-phosphate <=> 3-Dehydroquinate. 2-Dehydro-3-deoxy-D-arabino-heptonate 7-phosphate <=> 3-Dehydroquinate + Orthophosphate (R03083, EC 4.2.3.4). Catalysed by 3-dehydroquinate synthase: aroB (TEMA_40400).
Step 3: 3-Dehydroquinate <=> 3-Dehydroshikimate. 3-Dehydroquinate <=> 3-Dehydroshikimate + H2O (R03084, EC 4.2.1.10). Catalysed by 3-dehydroquinate dehydratase I: aroD (TEMA_18480).
Step 4: 3-Dehydroshikimate <=> Shikimate. Shikimate + NADP+ <=> 3-Dehydroshikimate + NADPH + H+ (R02413, EC 1.1.1.25). Catalysed by shikimate dehydrogenase: aroE (TEMA_18550).
Step 5: Shikimate <=> Shikimate 3-phosphate. Reaction R02412. No gene is listed for this step.
Step 6: Shikimate 3-phosphate <=> 5-O-(1-Carboxyvinyl)-3-phosphoshikimate. Phosphoenolpyruvate + Shikimate 3-phosphate <=> Orthophosphate + 5-O-(1-Carboxyvinyl)-3-phosphoshikimate (R03460, EC 2.5.1.19). Catalysed by 3-phosphoshikimate 1-carboxyvinyltransferase: aroA (TEMA_05660), aroA1 (TEMA_40410).
Step 7: 5-O-(1-Carboxyvinyl)-3-phosphoshikimate <=> Chorismate. 5-O-(1-Carboxyvinyl)-3-phosphoshikimate <=> Chorismate + Orthophosphate (R01714, EC 4.2.3.5). Catalysed by chorismate synthase: aroC_1 (TEMA_05670), aroC_2 (TEMA_40390).

## De novo pyrimidine biosynthesis, glutamine (+ PRPP) => UMP (module M00051, partly present)
Step 1: L-Glutamine <=> Carbamoyl phosphate. 2 ATP + L-Glutamine + HCO3- + H2O <=> 2 ADP + Orthophosphate + L-Glutamate + Carbamoyl phosphate (R00575, EC 6.3.5.5). Catalysed by carbamoyl-phosphate synthase large subunit: carB (TEMA_28550); carbamoyl-phosphate synthase small subunit: carA (TEMA_28560).
Step 2: Carbamoyl phosphate <=> N-Carbamoyl-L-aspartate. Carbamoyl phosphate + L-Aspartate <=> Orthophosphate + N-Carbamoyl-L-aspartate (R01397, EC 2.1.3.2). Catalysed by aspartate carbamoyltransferase catalytic subunit: pyrB (TEMA_27460).
Step 3: N-Carbamoyl-L-aspartate <=> (S)-Dihydroorotate. (S)-Dihydroorotate + H2O <=> N-Carbamoyl-L-aspartate (R01993, EC 3.5.2.3). Catalysed by dihydroorotase: pyrC (TEMA_05710).
Step 4: (S)-Dihydroorotate <=> Orotate. (S)-Dihydroorotate + NAD+ <=> Orotate + H+ + NADH (R01869, EC 1.3.1.14). Catalysed by dihydroorotate dehydrogenase electron transfer subunit: pyrK_2 (TEMA_27450); dihydroorotate dehydrogenase (NAD+) catalytic subunit: pyrD (TEMA_27440).
Step 5: Orotate + 5-Phospho-alpha-D-ribose 1-diphosphate <=> Orotidine 5'-phosphate. Orotidine 5'-phosphate + Diphosphate <=> Orotate + 5-Phospho-alpha-D-ribose 1-diphosphate (R01870, EC 2.4.2.10). Catalysed by orotate phosphoribosyltransferase: pyrE (TEMA_27430).
Step 6: Orotidine 5'-phosphate <=> UMP. Orotidine 5'-phosphate <=> UMP + CO2 (R00965, EC 4.1.1.23). Catalysed by orotidine-5'-phosphate decarboxylase: pyrF (TEMA_28570).

## Pimeloyl-ACP biosynthesis, BioC-BioH pathway, malonyl-ACP => pimeloyl-ACP (module M00572, partly present)
Step 1: Malonyl-[acyl-carrier protein] <=> Malonyl-[acp] methyl ester. Reaction R09543. No gene is listed for this step.
Step 2: Malonyl-[acp] methyl ester <=> 3-Ketoglutaryl-[acp] methyl ester. Malonyl-[acp] methyl ester + Malonyl-[acyl-carrier protein] <=> 3-Ketoglutaryl-[acp] methyl ester + CO2 + Acyl-carrier protein (R10115, EC 2.3.1.179). Catalysed by 3-oxoacyl-[acyl-carrier-protein] synthase II: fabF.
Step 3: 3-Ketoglutaryl-[acp] methyl ester <=> 3-Hydroxyglutaryl-[acp] methyl ester. 3-Ketoglutaryl-[acp] methyl ester + NADPH + H+ <=> 3-Hydroxyglutaryl-[acp] methyl ester + NADP+ (R10116, EC 1.1.1.100). Catalysed by 3-oxoacyl-[acyl-carrier protein] reductase: fabG_1, fabG_2.
Step 4: 3-Hydroxyglutaryl-[acp] methyl ester <=> Enoylglutaryl-[acp] methyl ester. 3-Hydroxyglutaryl-[acp] methyl ester <=> Enoylglutaryl-[acp] methyl ester + H2O (R10117, EC 4.2.1.59). Catalysed by 3-hydroxyacyl-[acyl-carrier-protein] dehydratase: fabZ.
Step 5: Enoylglutaryl-[acp] methyl ester <=> Glutaryl-[acp] methyl ester. Reaction R10118. No gene is listed for this step.
Step 6: Glutaryl-[acp] methyl ester <=> 3-Ketopimeloyl-[acp] methyl ester. Glutaryl-[acp] methyl ester + Malonyl-[acyl-carrier protein] <=> 3-Ketopimeloyl-[acp] methyl ester + CO2 + Acyl-carrier protein (R10119, EC 2.3.1.179). Catalysed by 3-oxoacyl-[acyl-carrier-protein] synthase II: fabF.
Step 7: 3-Ketopimeloyl-[acp] methyl ester <=> 3-Hydroxypimeloyl-[acp] methyl ester. 3-Ketopimeloyl-[acp] methyl ester + NADPH + H+ <=> 3-Hydroxypimeloyl-[acp] methyl ester + NADP+ (R10120, EC 1.1.1.100). Catalysed by 3-oxoacyl-[acyl-carrier protein] reductase: fabG_1, fabG_2.
Step 8: 3-Hydroxypimeloyl-[acp] methyl ester <=> Enoylpimeloyl-[acp] methyl ester. 3-Hydroxypimeloyl-[acp] methyl ester <=> Enoylpimeloyl-[acp] methyl ester + H2O (R10121, EC 4.2.1.59). Catalysed by 3-hydroxyacyl-[acyl-carrier-protein] dehydratase: fabZ.
Step 9: Enoylpimeloyl-[acp] methyl ester <=> Pimeloyl-[acyl-carrier protein] methyl ester. Reaction R10122. No gene is listed for this step.
Step 10: Pimeloyl-[acyl-carrier protein] methyl ester <=> Pimeloyl-[acyl-carrier protein]. Reaction R09725. No gene is listed for this step.

## Guanine ribonucleotide biosynthesis, IMP => GDP,GTP (module M00050, partly present)
Step 1: IMP <=> Xanthosine 5'-phosphate. IMP + NAD+ + H2O <=> Xanthosine 5'-phosphate + NADH + H+ (R01130, EC 1.1.1.205). Catalysed by IMP dehydrogenase: guaB (TEMA_27330).
Step 2: Xanthosine 5'-phosphate <=> GMP. ATP + Xanthosine 5'-phosphate + Ammonia <=> AMP + Diphosphate + GMP (R01230, EC 6.3.5.2). Catalysed by GMP synthase (glutamine-hydrolysing): guaA (TEMA_27320). Alternatively: ATP + Xanthosine 5'-phosphate + L-Glutamine + H2O <=> AMP + Diphosphate + GMP + L-Glutamate (R01231, EC 6.3.5.2). Catalysed by GMP synthase (glutamine-hydrolysing): guaA.
Step 3: GMP <=> GDP. ATP + GMP <=> ADP + GDP (R00332, EC 2.7.4.8). Catalysed by guanylate kinase: gmk_1 (TEMA_19240).
Step 4: GDP <=> GTP. Reaction R00330. No gene is listed for this step.

## Deoxyribonucleotide biosynthesis, ADP/GDP/CDP/UDP => dATP/dGTP/dCTP/dUTP (module M00053, partly present)
Step 1: ADP <=> dADP. dADP + Thioredoxin disulfide + H2O <=> Thioredoxin + ADP (R02017, EC 1.17.4.1). Catalysed by ribonucleoside-diphosphate reductase alpha chain: nrdZ (TEMA_02460), nrdE (TEMA_10990); ribonucleoside-diphosphate reductase beta chain: nrdF (TEMA_10980).
Step 2: dADP <=> dATP. Reaction R01137. No gene is listed for this step.
Step 3: New starting compound: GDP <=> dGDP. dGDP + Thioredoxin disulfide + H2O <=> GDP + Thioredoxin (R02019, EC 1.17.4.1). Catalysed by ribonucleoside-diphosphate reductase alpha chain: nrdZ, nrdE; ribonucleoside-diphosphate reductase beta chain: nrdF.
Step 4: dGDP <=> dGTP. Reaction R01857. No gene is listed for this step.
Step 5: New starting compound: CDP <=> dCDP. dCDP + Thioredoxin disulfide + H2O <=> Thioredoxin + CDP (R02024, EC 1.17.4.1). Catalysed by ribonucleoside-diphosphate reductase alpha chain: nrdZ, nrdE; ribonucleoside-diphosphate reductase beta chain: nrdF.
Step 6: dCDP <=> dCTP. Reaction R02326. No gene is listed for this step.
Step 7: New starting compound: UDP <=> dUDP. dUDP + Thioredoxin disulfide + H2O <=> Thioredoxin + UDP (R02018, EC 1.17.4.1). Catalysed by ribonucleoside-diphosphate reductase alpha chain: nrdZ, nrdE; ribonucleoside-diphosphate reductase beta chain: nrdF.
Step 8: dUDP <=> dUTP. Reaction R02331. No gene is listed for this step.

## Pantothenate biosynthesis, valine/L-aspartate => pantothenate (module M00119, partly present)
Step 1: L-Valine <=> 3-Methyl-2-oxobutanoic acid. Reaction R01214 (ilvE), as in step 5 of module M00019.
Step 2: 3-Methyl-2-oxobutanoic acid <=> 2-Dehydropantoate. 5,10-Methylenetetrahydrofolate + 3-Methyl-2-oxobutanoic acid + H2O <=> Tetrahydrofolate + 2-Dehydropantoate (R01226, EC 2.1.2.11). Catalysed by 3-methyl-2-oxobutanoate hydroxymethyltransferase: panB (TEMA_13970).
Step 3: 2-Dehydropantoate <=> (R)-Pantoate. Reaction R02472. No gene is listed for this step.
Step 4: New starting compound: L-Aspartate <=> beta-Alanine. L-Aspartate <=> beta-Alanine + CO2 (R00489, EC 4.1.1.15). Catalysed by glutamate decarboxylase: gadB (TEMA_32830).
Step 5: (R)-Pantoate + beta-Alanine <=> Pantothenate. ATP + (R)-Pantoate + beta-Alanine <=> AMP + Diphosphate + Pantothenate (R02473, EC 6.3.2.1). Catalysed by pantoate--beta-alanine ligase: panC (TEMA_13960).

## Molybdenum cofactor biosynthesis, GTP => molybdenum cofactor (module M00880, partly present)
Step 1: GTP <=> (8S)-3',8-Cyclo-7,8-dihydroguanosine 5'-triphosphate. GTP + S-Adenosyl-L-methionine + Reduced acceptor <=> (8S)-3',8-Cyclo-7,8-dihydroguanosine 5'-triphosphate + 5'-Deoxyadenosine + L-Methionine + Acceptor (R09394, EC 4.1.99.22). Catalysed by GTP 3',8-cyclase: moaA_1 (TEMA_07720), moaA_3 (TEMA_14020), moaA_5 (TEMA_32390).
Step 2: (8S)-3',8-Cyclo-7,8-dihydroguanosine 5'-triphosphate <=> Precursor Z. (8S)-3',8-Cyclo-7,8-dihydroguanosine 5'-triphosphate + H2O <=> Precursor Z + Diphosphate (R11372, EC 4.6.1.17). Catalysed by cyclic pyranopterin monophosphate synthase: moaC (TEMA_02090).
Step 3: Precursor Z <=> Molybdopterin. Reaction R09395. No gene is listed for this step.
Step 4: Molybdopterin <=> Adenylated molybdopterin. ATP + Molybdopterin <=> Diphosphate + Adenylated molybdopterin (R09726, EC 2.7.7.75). Catalysed by molybdopterin adenylyltransferase: mog (TEMA_32410).
Step 5: Adenylated molybdopterin <=> Molybdoenzyme molybdenum cofactor. Adenylated molybdopterin + Molybdate <=> Molybdoenzyme molybdenum cofactor + AMP + H2O (R09735, EC 2.10.1.1). Catalysed by molybdopterin molybdotransferase: moeA (TEMA_32370).

## Adenine ribonucleotide degradation, AMP => Urate (module M00958, partly present)
Step 1: AMP <=> IMP. Reaction R00181. No gene is listed for this step.
Step 2: IMP <=> Inosine. IMP + H2O <=> Inosine + Orthophosphate (R01126, EC 3.1.3.5). Catalysed by 5'/3'-nucleotidase: surE (TEMA_00940).
Step 3: From the substrate of step 1: AMP <=> Adenosine. AMP + H2O <=> Adenosine + Orthophosphate (R00183, EC 3.1.3.5). Catalysed by 5'/3'-nucleotidase: surE.
Step 4: Adenosine <=> Inosine. Adenosine + H2O <=> Inosine + Ammonia (R01560, EC 3.5.4.4). Catalysed by adenosine deaminase: add (TEMA_13330); purine-nucleoside/S-methyl-5'-thioadenosine phosphorylase / adenosine deaminase: TEMA_19620.
Step 5: Inosine <=> Hypoxanthine. Inosine + Orthophosphate <=> Hypoxanthine + alpha-D-Ribose 1-phosphate (R01863, EC 2.4.2.1). Catalysed by purine-nucleoside phosphorylase: punA (TEMA_00150); purine-nucleoside phosphorylase: deoD (TEMA_10250); purine-nucleoside/S-methyl-5'-thioadenosine phosphorylase / adenosine deaminase: TEMA_19620; purine/pyrimidine-nucleoside phosphorylase: ppnP (TEMA_14930).
Step 6: Hypoxanthine <=> Xanthine. Reaction R01768 or R01769. No gene is listed for this step.
Step 7: Xanthine <=> Urate. Reaction R02103 or R02107. No gene is listed for this step.

## Ornithine-ammonia cycle (module M00978, partly present)
Step 1: Ammonia <=> L-Glutamine. ATP + L-Glutamate + Ammonia <=> ADP + Orthophosphate + L-Glutamine (R00253, EC 6.3.1.2). Catalysed by glutamine synthetase: glnA (TEMA_16520), TEMA_17300.
Step 2: L-Glutamine <=> Carbamoyl phosphate. Reaction R00575 (carB, carA), as in step 1 of module M00051.
Step 3: Carbamoyl phosphate <=> L-Citrulline. Reaction R01398. No gene is listed for this step.
Step 4: L-Citrulline <=> N-(L-Arginino)succinate. ATP + L-Citrulline + L-Aspartate <=> AMP + Diphosphate + N-(L-Arginino)succinate (R01954, EC 6.3.4.5). Catalysed by argininosuccinate synthase: argG (TEMA_10620).
Step 5: N-(L-Arginino)succinate <=> L-Arginine. N-(L-Arginino)succinate <=> Fumarate + L-Arginine (R01086, EC 4.3.2.1). Catalysed by argininosuccinate lyase: argH (TEMA_22180).
Step 6: L-Arginine <=> CO2 + Ammonia. Reaction R13308. No gene is listed for this step.

## Tyrosine biosynthesis, chorismate => HPP => tyrosine (module M00025, partly present)
Step 1: Chorismate <=> Prephenate (R01715, EC 5.4.99.5). Catalysed by chorismate mutase / prephenate dehydratase: pheA (TEMA_05680).
Step 2: Prephenate <=> 3-(4-Hydroxyphenyl)pyruvate. Prephenate + NAD+ <=> 3-(4-Hydroxyphenyl)pyruvate + CO2 + NADH + H+ (R01728, EC 1.3.1.12). Catalysed by prephenate dehydrogenase: tyrC (TEMA_05690).
Step 3: 3-(4-Hydroxyphenyl)pyruvate <=> L-Tyrosine. L-Tyrosine + 2-Oxoglutarate <=> 3-(4-Hydroxyphenyl)pyruvate + L-Glutamate (R00734, EC 2.6.1.1, 2.6.1.9). Catalysed by aspartate aminotransferase: TEMA_00650, TEMA_17340, TEMA_28250; histidinol-phosphate aminotransferase: hisC_1.

## C10-C20 isoprenoid biosynthesis, bacteria (module M00364, partly present)
Step 1: Dimethylallyl diphosphate + Isopentenyl diphosphate <=> Geranyl diphosphate. Dimethylallyl diphosphate + Isopentenyl diphosphate <=> Diphosphate + Geranyl diphosphate (R01658, EC 2.5.1.1). Catalysed by geranylgeranyl diphosphate synthase, type II: TEMA_18810.
Step 2: Geranyl diphosphate + Isopentenyl diphosphate <=> trans,trans-Farnesyl diphosphate. Geranyl diphosphate + Isopentenyl diphosphate <=> Diphosphate + trans,trans-Farnesyl diphosphate (R02003, EC 2.5.1.10). Catalysed by geranylgeranyl diphosphate synthase, type II: TEMA_18810.
